Glutamine Metabolism in Saccharomyces cerevisiae S288C
Subsystem of iMM904_NADcorrected_1127_FTHFLm_YPD (tlawrence3/Tasmanian-Devil), a genome-scale metabolic model of Saccharomyces cerevisiae S288C. It holds 4 reactions and 6 genes.

1. anthranilate synthase (ANS), EC 4.1.3.27
   chorismate + L_Glutamine → Anthranilate + L_Glutamate + H + Pyruvate  (cytoplasm)
   Genes: TRP2 [YER090W] and TRP3 [YKL211C]

2. glutamine synthetase (GLNS), EC 6.3.1.2
   ATP + L_Glutamate + Ammonium → ADP + L_Glutamine + H + Phosphate  (cytoplasm)
   Genes: GLN1 [YPR035W]

3. glutamine fructose 6 phosphate transaminase (GF6PTA), EC 2.6.1.16
   D Fructose 6 phosphate + L_Glutamine → D Glucosamine 6 phosphate + L_Glutamate  (cytoplasm)
   Genes: YMR085W or GFA1 [YKL104C] or YMR084W

4. glutaminase (GLUN), EC 1.4.1.13, 1.4.7.1, 3.5.1.2
   L_Glutamine + H2O → L_Glutamate + Ammonium  (cytoplasm)